One subsystem of 1207470.4 (emmamglass/PATHGENN), a genome-scale metabolic model of Streptococcus pyogenes M1 476: 24 reactions.
The model file names no subsystems; reactions are grouped by the subsystem or pathway that their identifiers have in BiGG, VMH, KEGG or MetaCyc, so a group may be only a fragment of its pathway.

1. Potassium uptake, EC 1.A.1.-.-
   K+ [extracellular] => K+ [cytosol]

2. Trans-Rxnbwi-115362.Ce.Maizeexp.Val_Val
   L-Valine [extracellular] => L-Valine [cytosol]

3. L-tyrosine transport via diffusion (extracellular to periplasm)
   L-Tyrosine [extracellular] => L-Tyrosine [cytosol]

4. L-serine transport via diffusion (extracellular to periplasm)
   L-Serine [extracellular] => L-Serine [cytosol]

5. chloride (Cl-1) transport via diffusion (extracellular to periplasm)
   Cl- [extracellular] => Cl- [cytosol]

6. cobalt (Co+2) transport via diffusion (extracellular to periplasm)
   Co2+ [extracellular] => Co2+ [cytosol]

7. tryptophan uptake
   L-Tryptophan [extracellular] => L-Tryptophan [cytosol]

8. L-proline transport via diffusion (extracellular to periplasm)
   L-Proline [extracellular] => L-Proline [cytosol]

9. L-leucine transport via diffusion (extracellular to periplasm)
   L-Leucine [extracellular] => L-Leucine [cytosol]

10. calcium (Ca+2) transport via diffusion (extracellular to periplasm)
   Ca2+ [extracellular] => Ca2+ [cytosol]

11. Trans-Rxnbwi-115362.Ce.Maizeexp.Asn_Asn
   L-Asparagine [extracellular] => L-Asparagine [cytosol]

12. L-threonine transport via diffusion (extracellular to periplasm)
   L-Threonine [extracellular] => L-Threonine [cytosol]

13. manganese transport in via permease (no H+)
   Mn2+ [extracellular] => Mn2+ [cytosol]

14. glycine transport in via sodium symport (periplasm)
   Glycine [extracellular] + Na+ [extracellular] => Glycine [cytosol] + Na+ [cytosol]

15. aspartate-glutamate peroxisomal shuttle
   L-Glutamate [extracellular] + L-Aspartate [extracellular] => L-Glutamate [cytosol] + L-Aspartate [cytosol]

16. L-phenylalanine transport via diffusion (extracellular to periplasm)
   L-Phenylalanine [extracellular] => L-Phenylalanine [cytosol]

17. L-cysteine transport via diffusion (extracellular to periplasm)
   L-Cysteine [extracellular] => L-Cysteine [cytosol]

18. L-isoleucine transport via diffusion (extracellular to periplasm)
   L-Isoleucine [extracellular] => L-Isoleucine [cytosol]

19. L-histidine transport via diffusion (extracellular to periplasm)
   L-Histidine [extracellular] => L-Histidine [cytosol]

20. L-methionine transport via diffusion (extracellular to periplasm)
   L-Methionine [extracellular] => L-Methionine [cytosol]

21. magnesium transport in/out via permease (no H+), EC 1.A.35.-.-
   Mg [extracellular] => Mg [cytosol]

22. sodium independent glutamine/arginine exchange
   L-Arginine [extracellular] + L-Glutamine [extracellular] => L-Arginine [cytosol] + L-Glutamine [cytosol]

23. L-lysine transport via diffusion (extracellular to periplasm)
   L-Lysine [extracellular] => L-Lysine [cytosol]

24. glucose transport via diffusion (extracellular to periplasm)
   D-Glucose [extracellular] => D-Glucose [cytosol]

Subsystem: Transport